One subsystem of AGORA2 Streptococcus thermophilus CNRZ1066, a genome-scale metabolic model of Streptococcus thermophilus CNRZ1066, version 2.01: 65 reactions and 43 genes.

1. 2,3-Cyclic UMP 3-nucleotidohydrolase, EC 3.1.4.16
   2,3-cyclic UMP(1-) + H2O => 3-UMP(2-) + H+  (cytosol)
   Genes: STR_RS00925 or STR_RS00935 or STR_RS00930
   MetaNetX MNXR34

2. 2,3-Cyclic CMP 3-nucleotidohydrolase, EC 3.1.4.16
   2,3-Cyclic CMP + H2O => 3-cmp + H+  (cytosol)
   Genes: STR_RS00935 or STR_RS00925 or STR_RS00930
   MetaNetX MNXR35

3. 2,3-Cyclic AMP 3-nucleotidohydrolase, EC 3.1.4.16
   2,3-Cyclic AMP + H2O => 3-AMP(2-) + H+  (cytosol)
   Genes: STR_RS00935 or STR_RS00925 or STR_RS00930
   MetaNetX MNXR36

4. 2,3-Cyclic GMP 3-nucleotidohydrolase, EC 3.1.4.16
   2,3-Cyclic GMP + H2O => 3-GMP + H+  (cytosol)
   Genes: STR_RS00930 or STR_RS00925 or STR_RS00935
   MetaNetX MNXR37

5. Adenylate Kinase, EC 2.7.4.3
   AMP + ATP <=> 2 ADP  (cytosol)
   Genes: 299768.6.1898_17.peg
   Rhea 12976; KEGG R00127; MetaNetX MNXR95450

6. adenylate kinase (Inorganic triphosphate), EC 2.7.4.3
   AMP + triphosphate(5-) <=> ADP + Diphosphate  (cytosol)
   Genes: H0506_RS08750 [WP_002952136.1] or STR_RS08970
   MetaNetX MNXR480

7. Adentylate Kinase (GTP), EC 2.7.4.10, 2.7.4.4
   AMP + GTP <=> ADP + GDP  (cytosol)
   Genes: 299768.6.1898_17.peg
   MetaNetX MNXR95452

8. Adenylate Cyclase, EC 4.6.1.1
   ATP => 3,5-cyclic AMP(1-) + Diphosphate  (cytosol)
   Genes: (H0506_RS06615 [WP_002951444.1] or STR_RS06845) or (STR_RS06845 or H0506_RS06615 [WP_002951444.1])
   Rhea 15392; KEGG R00089; MetaNetX MNXR95444

9. ADPribose Diphosphatase, EC 3.6.1.13
   ADPribose + H2O => AMP + 2 H+ + alpha-D-Ribose 5-phosphate  (cytosol)
   Genes: STR_RS02875 or WP_011226983.1
   MetaNetX MNXR95480

10. Adenylosuccinate Synthase, EC 6.3.4.4
   L-aspartate + GTP + IMP => N6-(1,2-Dicarboxyethyl)-AMP + GDP + 2 H+ + phosphate  (cytosol)
   Genes: 299768.6.1925.peg
   Rhea 15756; KEGG R01135; MetaNetX MNXR95495

11. 3, 5-Bisphosphate Nucleotidase, EC 3.1.3.7, 3.1.3.97
   H2O + adenosine 3,5-bismonophosphate(4-) => AMP + phosphate  (cytosol)
   Rhea 10043; KEGG R00188; MetaNetX MNXR96321

12. ATPcytidine 5-Phosphotransferase, EC 2.7.1.213, 2.7.1.48
   ATP + Cytidine => ADP + CMP + H+  (cytosol)
   Genes: STR_RS05960 or udk [WP_002946476.1]
   Rhea 24677; KEGG R00513; MetaNetX MNXR97041

13. cytidine kinase (GTP), EC 2.7.1.213, 2.7.1.48
   Cytidine + GTP => CMP + GDP + H+  (cytosol)
   Genes: STR_RS05960 or udk [WP_002946476.1]
   Rhea 28165; KEGG R00517; MetaNetX MNXR97042

14. Cytidylate Kinase (CMP), EC 2.7.4.14, 2.7.4.25
   ATP + CMP <=> ADP + CDP  (cytosol)
   Genes: cmk [WP_002950906.1] or STR_RS05355
   Rhea 11603; KEGG R00512; MetaNetX MNXR97047

15. adenylate kinase (CTP)
   AMP + CTP <=> ADP + CDP  (cytosol)
   Genes: 299768.6.1898_17.peg

16. Nucleoside-Diphosphate Kinase (ATP:CDP), EC 2.7.4.6
   ATP + CDP <=> ADP + CTP  (cytosol)
   Genes: STR_RS04490 or WP_011225895.1
   Rhea 25240; KEGG R00570; MetaNetX MNXR101936

17. ribonucleoside-triphosphate reductase (CTP), EC 1.17.4.2
   CTP + Reduced thioredoxin => dCTP + H2O + Oxidized thioredoxin  (cytosol)
   Genes: STR_RS09215
   KEGG R02022; MetaNetX MNXR104076

18. adenylate kinase (dCTP)
   AMP + dCTP <=> ADP + dCDP  (cytosol)
   Genes: 299768.6.1898_17.peg

19. Cytidylate Kinase (dCMP), EC 2.7.4.13, 2.7.4.14, 2.7.4.25
   ATP + dCMP <=> ADP + dCDP  (cytosol)
   Genes: cmk [WP_002950906.1] or STR_RS05355
   Rhea 25097; KEGG R01665; MetaNetX MNXR97053

20. Nucleoside-Diphosphate Kinase (ATP:dCDP), EC 2.7.4.6
   ATP + dCDP <=> ADP + dCTP  (cytosol)
   Genes: STR_RS04490 or WP_011225895.1
   Rhea 27681; KEGG R02326; MetaNetX MNXR101939

21. Ribonucleoside-Diphosphate Reductase (CDP), EC 1.17.4.1
   CDP + Reduced thioredoxin => dCDP + H2O + Oxidized thioredoxin  (cytosol)
   Genes: STR_RS06010 and STR_RS06005 and STR_RS00940
   KEGG R02024; MetaNetX MNXR104064

22. Deoxyguanylate Kinase (dGMP:ATP), EC 2.7.4.12, 2.7.4.13, 2.7.4.8
   ATP + dGMP <=> ADP + dGDP  (cytosol)
   Genes: (gmk [WP_011226296.1] or STR_RS06725) or (gmk [WP_011226296.1] or STR_RS06725)
   Rhea 12700; KEGG R02090; MetaNetX MNXR97320

23. adenylate kinase (dGTP)
   AMP + dGTP <=> ADP + dGDP  (cytosol)
   Genes: 299768.6.1898_17.peg

24. Nucleoside-Diphosphate Kinase (ATP:dGDP), EC 2.7.4.6
   ATP + dGDP <=> ADP + dGTP  (cytosol)
   Genes: STR_RS04490 or WP_011225895.1
   Rhea 27693; KEGG R01857; MetaNetX MNXR96118

25. Deoxyuridine Kinase (ATP:Deoxyuridine), EC 2.7.1.145, 2.7.1.21
   ATP + Deoxyuridine => ADP + dUMP + H+  (cytosol)
   Genes: WP_011227082.1 or STR_RS03805
   Rhea 28209; KEGG R02099; MetaNetX MNXR97817

26. Thymidylate Synthase, EC 2.1.1.45
   dUMP + 5,10-Methylenetetrahydrofolate => 7,8-Dihydrofolate + dTMP  (cytosol)
   Genes: 299768.6.585_20.peg
   KEGG R02101; MetaNetX MNXR104889

27. DTMP Kinase, EC 2.7.4.12, 2.7.4.13, 2.7.4.9
   ATP + dTMP => ADP + dTDP  (cytosol)
   Genes: tmk [WP_002946312.1] or STR_RS02530
   Rhea 13520; KEGG R02094; MetaNetX MNXR97804

28. adenylate kinase (dTTP)
   AMP + dTTP <=> ADP + dTDP  (cytosol)
   Genes: 299768.6.1898_17.peg

29. Nucleoside-Diphosphate Kinase (ATP:dTDP), EC 2.7.4.6
   ATP + dTDP <=> ADP + dTTP  (cytosol)
   Genes: STR_RS04490 or WP_011225895.1
   Rhea 27685; KEGG R02093; MetaNetX MNXR101937

30. ATP:dUMP Phosphotransferase, EC 3.2.1.18
   ATP + dUMP <=> ADP + dUDP  (cytosol)
   Genes: gmk [WP_011226296.1] or STR_RS06725
   MetaNetX MNXR70065

31. adenylate kinase (dUTP)
   AMP + dUTP <=> ADP + dUDP  (cytosol)
   Genes: 299768.6.1898_17.peg

32. Nucleoside-Diphosphate Kinase (ATP:dUDP), EC 2.7.4.6
   ATP + dUDP <=> ADP + dUTP  (cytosol)
   Genes: STR_RS04490 or WP_011225895.1
   Rhea 28585; KEGG R02331; MetaNetX MNXR101938

33. Deoxyuridine Phosphorylase, EC 2.4.2.1, 2.4.2.2, 2.4.2.3, 2.4.2.4
   Deoxyuridine + phosphate <=> 2-Deoxy-D-ribose 1-phosphate + uracil  (cytosol)
   Genes: (STR_RS05285 or STR_RS05270) or (WP_011227250.1 or WP_002948785.1)
   Rhea 22827; KEGG R02484; MetaNetX MNXR97818

34. IMP Dehydrogenase, EC 1.1.1.205
   H2O + IMP + NAD+ => H+ + NADH + Xanthosine 5-phosphate  (cytosol)
   Genes: 299768.6.901_19.peg
   Rhea 11711; KEGG R01130; MetaNetX MNXR100830

35. GMP Synthase, EC 6.3.5.2
   ATP + L-glutamine + H2O + Xanthosine 5-phosphate => AMP + L-glutamate + GMP + 2 H+ + Diphosphate  (cytosol)
   Genes: 299768.6.2001_17.peg
   Rhea 11683; KEGG R01231; MetaNetX MNXR100384

36. Guanylate Kinase (GMP:ATP), EC 2.7.4.8
   ATP + GMP <=> ADP + GDP  (cytosol)
   Genes: (gmk [WP_011226296.1] or STR_RS06725) or (STR_RS06725 or gmk [WP_011226296.1])
   Rhea 20783; KEGG R00332; MetaNetX MNXR100144

37. guanylate kinase (GMPdATP), EC 2.7.4.8
   dATP + GMP <=> dADP + GDP  (cytosol)
   Genes: STR_RS06725 or gmk [WP_011226296.1]
   MetaNetX MNXR69139

38. adenylate kinase (dATP)
   AMP + dATP <=> ADP + dADP  (cytosol)
   Genes: 299768.6.1898_17.peg

39. Nucleoside-Diphosphate Kinase (ATP:dADP), EC 2.7.4.6
   ATP + dADP <=> ADP + dATP  (cytosol)
   Genes: STR_RS04490 or WP_011225895.1
   Rhea 27677; KEGG R01137; MetaNetX MNXR101940

40. ATP:AMP Phosphotransferase Ec:2.7.4.11
   ATP + dAMP(2-) <=> ADP + dADP  (cytosol)
   Genes: STR_RS08970 or H0506_RS08750 [WP_002952136.1]
   MetaNetX MNXR68634

41. 5-Nucleotidase (GMP), EC 3.1.3.5
   GMP + H2O => Guanosine + phosphate  (cytosol)
   Genes: STR_RS04785 or H0506_RS04530 [WP_041827025.1] or STR_RS04780
   Rhea 27717; KEGG R01227; MetaNetX MNXR100381

42. 5-Nucleotidase (XMP), EC 3.1.3.5
   H2O + Xanthosine 5-phosphate => phosphate + xanthosine  (cytosol)
   Genes: STR_RS04780 or H0506_RS04530 [WP_041827025.1] or STR_RS04785
   Rhea 28533; KEGG R02719; MetaNetX MNXR102029

43. Purine-Nucleoside Phosphorylase (Xanthosine), EC 2.4.2.-, 2.4.2.1
   phosphate + xanthosine <=> alpha-D-Ribose 1-phosphate + Xanthine  (cytosol)
   Genes: (STR_RS05270 or STR_RS05285) or (WP_002948785.1 or WP_011227250.1)
   Rhea 27641; KEGG R02297; MetaNetX MNXR103349

44. Purine-Nucleoside Phosphorylase (Adenosine), EC 2.4.2.1
   Adenosine + phosphate <=> Adenine + alpha-D-Ribose 1-phosphate  (cytosol)
   Genes: (STR_RS05270 or STR_RS05285) or (WP_002948785.1 or WP_011227250.1)
   Rhea 27645; KEGG R01561; MetaNetX MNXR103343

45. Nucleoside-Diphosphate Kinase (ATP:GDP), EC 2.7.4.6
   ATP + GDP <=> ADP + GTP  (cytosol)
   Genes: STR_RS04490 or WP_011225895.1
   Rhea 27689; KEGG R00330; MetaNetX MNXR96119

46. Nucleoside-Diphosphate Kinase (ATP:DIDP), EC 2.7.4.6
   ATP + dIDP <=> ADP + dITP(4-)  (cytosol)
   Genes: WP_011225895.1
   Rhea 30942; KEGG R03530; MetaNetX MNXR101934

47. Nucleoside-Diphosphate Kinase (ATP:UDP), EC 2.7.4.6
   ATP + UDP <=> ADP + UTP  (cytosol)
   Genes: 299768.6.919_16.peg
   Rhea 25101; KEGG R00156; MetaNetX MNXR101935

48. CTP Synthase (NH3), EC 6.3.4.2
   ATP + Ammonium + UTP => ADP + CTP + 2 H+ + phosphate  (cytosol)
   Genes: STR_RS00900 or (H0506_RS08295 [WP_002953531.1] or STR_RS08520)
   Rhea 16600; KEGG R00571; MetaNetX MNXR96944

49. UTPcytidine 5-phosphotransferase, EC 2.7.1.48
   Cytidine + UTP => CMP + H+ + UDP  (cytosol)
   Genes: STR_RS05960 or udk [WP_002946476.1]
   MetaNetX MNXR73672

50. ribonucleoside-triphosphate reductase (UTP), EC 1.17.4.2
   Reduced thioredoxin + UTP => dUTP + H2O + Oxidized thioredoxin  (cytosol)
   Genes: STR_RS09215
   KEGG R02023; MetaNetX MNXR104079

51. Uridine triphosphate:AMP phosphotransferase, EC 2.7.4.10
   AMP + UTP <=> ADP + UDP  (cytosol)
   Genes: 299768.6.1898_17.peg
   MetaNetX MNXR73615

52. ATP:nucleoside-phosphate phosphotransferase
   ATP + Nucleoside phosphate <=> ADP + Nucleoside diphosphate  (cytosol)
   Genes: STR_RS06725 or gmk [WP_011226296.1]

53. 5-Nucleotidase (dAMP), EC 3.1.3.5, 3.1.3.89
   dAMP(2-) + H2O => 2-deoxyadenosine + phosphate  (cytosol)
   Genes: STR_RS04785 or H0506_RS04530 [WP_041827025.1] or STR_RS04780
   Rhea 29374; KEGG R02088; MetaNetX MNXR102036

54. 5-Nucleotidase (AMP), EC 3.1.3.5
   AMP + H2O => Adenosine + phosphate  (cytosol)
   Genes: STR_RS04785 or H0506_RS04530 [WP_041827025.1] or STR_RS04780
   Rhea 29378; KEGG R00183; MetaNetX MNXR102037

55. Adenosine Kinase, EC 2.7.1.20, 2.7.1.74
   Adenosine + ATP => ADP + AMP + H+  (cytosol)
   Genes: WP_041826991.1 or STR_RS03190
   Rhea 20827; KEGG R00185; MetaNetX MNXR95456

56. 5-Nucleotidase (dGMP), EC 3.1.3.5, 3.1.3.89
   dGMP + H2O => Deoxyguanosine + phosphate  (cytosol)
   Genes: STR_RS04785 or STR_RS04780 or H0506_RS04530 [WP_041827025.1]
   Rhea 29382; KEGG R01968; MetaNetX MNXR102038

57. Ribonucleoside-Diphosphate Reductase (ADP), EC 1.17.4.1
   ADP + Reduced thioredoxin => dADP + H2O + Oxidized thioredoxin  (cytosol)
   Genes: STR_RS06010 and STR_RS06005 and STR_RS00940
   KEGG R02017; MetaNetX MNXR104060

58. Ribonucleoside-Diphosphate Reductase (GDP), EC 1.17.4.1
   GDP + Reduced thioredoxin => dGDP + H2O + Oxidized thioredoxin  (cytosol)
   Genes: STR_RS06010 and STR_RS06005 and STR_RS00940
   KEGG R02019; MetaNetX MNXR104062

59. Ribonucleoside-Diphosphate Reductase (UDP), EC 1.17.4.1
   Reduced thioredoxin + UDP => dUDP + H2O + Oxidized thioredoxin  (cytosol)
   Genes: STR_RS00940 and STR_RS06005 and STR_RS06010
   KEGG R02018; MetaNetX MNXR104066

60. ribonucleoside-triphosphate reductase (ATP), EC 1.17.4.2
   ATP + Reduced thioredoxin => dATP + H2O + Oxidized thioredoxin  (cytosol)
   Genes: STR_RS09215
   KEGG R02014; MetaNetX MNXR104070

61. ribonucleoside-triphosphate reductase (GTP), EC 1.17.4.2
   GTP + Reduced thioredoxin => dGTP + H2O + Oxidized thioredoxin  (cytosol)
   Genes: STR_RS09215
   KEGG R02020; MetaNetX MNXR104073

62. Thymidine Kinase (ATP:Thymidine), EC 2.7.1.145, 2.7.1.21
   ATP + Thymidine => ADP + dTMP + H+  (cytosol)
   Genes: STR_RS03805 or WP_011227082.1
   KEGG R01567; MetaNetX MNXR104885

63. UMP Kinase, EC 2.7.4.14, 2.7.4.22, 2.7.4.4
   ATP + UMP <=> ADP + UDP  (cytosol)
   Genes: (STR_RS08970 or H0506_RS08750 [WP_002952136.1]) or (gmk [WP_011226296.1] or STR_RS06725)
   KEGG R00158; MetaNetX MNXR105118

64. ITPcytidine 5-phosphotransferase, EC 2.7.4.14
   Cytidine + ITP(3-) => CMP + H+ + IDP(3-)  (cytosol)
   Genes: cmk [WP_002950906.1] or STR_RS05355
   MetaNetX MNXR73711

65. Nucleoside-Diphosphate Kinase (ATP:IDP), EC 2.7.4.6
   ATP + IDP(3-) <=> ADP + ITP(3-)  (cytosol)
   Genes: STR_RS04490 or WP_011225895.1
   Rhea 30350; KEGG R00722; MetaNetX MNXR101941

Subsystem: Nucleotide interconversion